Gut microbiome atlas model msp_0633: Terpenoid backbone biosynthesis
Organism: Klebsiella michiganensis 1 (metagenomic species pangenome msp_0633)
15 reactions.
The model file names no subsystems; reactions are grouped by the subsystem or pathway that their identifiers have in BiGG, VMH, KEGG or MetaCyc, so a group may be only a fragment of its pathway.

- 2 NAD + CoA + Mevalonic acid <-> 2 NADH + 2 H+ + HMG-CoA in the cytosol. (R)-Mevalonate:NAD+ oxidoreductase (CoA-acetylating) (EC 1.1.1.88), no gene assigned.
- ATP + 5-phosphomevalonate <-> ADP + 5-diphosphomevalonate in the cytosol. ATP:(R)-5-phosphomevalonate phosphotransferase (EC 2.7.4.2), no gene assigned.
- ATP + 5-diphosphomevalonate -> ADP + Phosphate + CO2 + Isopentenyldiphosphate in the cytosol. ATP:(R)-5-diphosphomevalonate carboxy-lyase (dehydrating) (EC 4.1.1.33), no gene assigned.
- Isopentenyldiphosphate <-> DMAPP in the cytosol. Isopentenyl-diphosphate delta3-delta2-isomerase (EC 5.3.3.2), no gene assigned.
- Isopentenyldiphosphate + DMAPP -> PPi + Geranyldiphosphate in the cytosol. Dimethylallyl-diphosphate:isopentenyl-diphosphate (EC 2.5.1.1, 2.5.1.10, 2.5.1.29), no gene assigned.
- Isopentenyldiphosphate + Geranyldiphosphate -> PPi + Farnesyldiphosphate in the cytosol. Geranyl-diphosphate:isopentenyl-diphosphate geranyltrans-transferase (EC 2.5.1.1, 2.5.1.10, 2.5.1.29), no gene assigned.
- Isopentenyldiphosphate + Farnesyldiphosphate -> PPi + Geranylgeranyl diphosphate in the cytosol. trans,trans-Farnesyl-diphosphate:isopentenyl-diphosphate (EC 2.5.1.29), no gene assigned.
- 3 Isopentenyldiphosphate + Farnesyldiphosphate -> 3 PPi + all-trans-Hexaprenyl diphosphate in the cytosol. Hexaprenyl-pyrophosphate-synthase (EC 2.5.1.83), no gene assigned.
- 7 Isopentenyldiphosphate + trans,trans,cis-Geranylgeranyl diphosphate -> 7 PPi + Bactoprenyl diphosphate in the cytosol. di-trans,poly-cis-Decaprenyl-diphosphate:isopentenyl-diphosphate (EC 2.5.1.31), no gene assigned.
- CTP + 2-C-methyl-D-erythritol4-phosphate <-> PPi + 4--cytidine5-diphospho-2-C-methyl-D-erythritol in the cytosol. CTP: 2-C-Methyl-D-erythritol 4-phosphate cytidylyltransferase (EC 2.7.7.60), no gene assigned.
- CMP + 2-C-methyl-D-erythritol2-4-cyclodiphosphate -> 2-phospho-4--cytidine5-diphospho-2-C-methyl-D-erythritol in the cytosol. 2-Phospho-4-(cytidine 5'-diphospho)-2-C-methyl-D-erythritol (EC 4.6.1.12), no gene assigned.
- NADP + 2-C-methyl-D-erythritol4-phosphate <-> NADPH + H+ + 1-deoxy-D-xylulose5-phosphate in the cytosol. 1-Deoxy-D-xylulose-5-phosphate isomeroreductase (EC 1.1.1.267), no gene assigned.
- 2-C-methyl-D-erythritol2-4-cyclodiphosphate + 2 Reducedferredoxin <-> H2O + 1-Hydroxy-2-methyl-2-butenyl 4-diphosphate + 2 Oxidizedferredoxin in the cytosol. (E)-4-hydroxy-3-methylbut-2-en-1-yl-diphosphate:oxidized ferredoxinoxidoreductase (hydrating) (EC 1.17.7.1), no gene assigned.
- NADPH + H+ + 1-Hydroxy-2-methyl-2-butenyl 4-diphosphate -> H2O + NADP + Isopentenyldiphosphate in the cytosol. isopentenyl-diphosphate:NAD(P)+ oxidoreductase (EC 1.17.1.2), no gene assigned.
- NADH + H+ + 1-Hydroxy-2-methyl-2-butenyl 4-diphosphate -> H2O + NAD + DMAPP in the cytosol. 1-hydroxy-2-methyl-2-(E)-butenyl 4-diphosphate reductase (dmpp) (EC 1.17.1.2), no gene assigned.